One subsystem of blankName (QuantitativeBiology/ai-hackathon-humangem), a genome-scale metabolic model of Homo sapiens: 36 reactions and 46 genes.

reaction | equation | compartment | EC | gene rule | PMID
Isocitrate:NADP+ oxidoreductase (decarboxylating) | isocitrate + NADP+ <=> AKG + CO2 + NADPH | peroxisome | 1.1.1.42 | IDH1 | 15173171, 10521434
NADH:ferricytochrome-b5 oxidoreductase | 2 ferricytochrome B5 + NADH <=> 2 ferrocytochrome B5 + H+ + NAD+ | cytosol | 1.6.2.2 | CYB5R4 or CYB5R3 or CYB5R1 or CYB5R2 or CYB5R5 | 2500149, 6841358, 7294831, 8143727
3-Hydroxyanthranilate:oxygen 3,4-oxidoreductase (decyclizing) | 3-hydroxyanthranilate + O2 => 2-amino-3-carboxymuconate semialdehyde + H+ | cytosol | 1.13.11.6 | HAAO | 12007609
Nicotinate-nucleotide:pyrophosphate phosphoribosyltransferase (carboxylating) | 2 H+ + PRPP + quinolinate => CO2 + nicotinate ribonucleotide + PPi | cytosol | 2.4.2.19 | QPRT | 17868694
nicotinate D-ribonucleotide phosphohydrolase | H2O + nicotinate ribonucleotide => nicotinate D-ribonucleoside + Pi | cytosol | 3.1.3.5 | ACP3 or NT5C2 or NT5C1A or NT5C3A or NT5C or NT5E or NT5C3B or RBAK or NT5C1B or NT5M | 11690631, 17405878, 6284244, 7999131
ATP:beta-D-ribosylnicotinate 5-phosphotransferase | ATP + nicotinate D-ribonucleoside => ADP + H+ + nicotinate ribonucleotide | cytosol | - | NMRK2 or NMRK1 | -
ATP:nicotinamide-nucleotide adenylyltransferase | ATP + H+ + nicotinate ribonucleotide => deamido-NAD + PPi | cytosol | 2.7.7.1, 2.7.7.18 | NMNAT2 or NMNAT3 or NMNAT1 | -
Deamino-NAD+ nucleotidohydrolase | deamido-NAD + H2O => AMP + 2 H+ + nicotinate ribonucleotide | cytosol | 3.6.1.22, 3.6.1.9 | NUDT12 or ENPP3 or ENPP1 | 11579996, 11946484
Deamido-NAD+:L-glutamine amido-ligase (AMP-forming) | ATP + deamido-NAD + glutamine + H2O => AMP + glutamate + H+ + NAD+ + PPi | cytosol | 6.3.5.1 | NADSYN1 | 11947665, 12547821, 2107886
deamido-NAD+:ammonia ligase (AMP-forming) | ATP + deamido-NAD + NH3 => AMP + NAD+ + PPi | cytosol | 6.3.5.1 | NADSYN1 | -
Nicotinate D-ribonucleoside:orthophosphate ribosyltransferase | nicotinate D-ribonucleoside + Pi => H+ + nicotinate + ribose-1-phosphate | cytosol | 2.4.2.1 | PNP | 2301, 37803
5-phospho-alpha-D-ribose 1-diphosphate:nicotinate ligase (ADP, diphosphate-forming) | H+ + nicotinate + PRPP => nicotinate ribonucleotide + PPi | cytosol | 2.4.2.11 | NAPRT | 17604275
MAR08791 | H+ + nicotinamide + ribose-1-phosphate <=> nicotinamide ribonucleoside + Pi | cytosol | 2.4.2.1 | PNP | -
MAR04265 | ATP + nicotinamide ribonucleoside => ADP + H+ + nicotinamide D-ribonucleotide | cytosol | 2.7.1.22 | NMRK2 or NMRK1 | -
nicotinamide-D-ribonucleotide amidohydrolase | H2O + nicotinamide D-ribonucleotide => H+ + NH3 + nicotinate ribonucleotide | cytosol | 3.5.1.42 | - | 7021549
MAR04264 | H2O + nicotinamide D-ribonucleotide => nicotinamide ribonucleoside + Pi | cytosol | 3.1.3.5 | ACP3 or NT5C2 or NT5C1A or NT5C3A or NT5C or NT5E or NT5C3B or NT5C1B or NT5M | -
Nicotinamide-Nucleotide Adenylyltransferase | ATP + H+ + nicotinamide D-ribonucleotide => NAD+ + PPi | cytosol | 2.7.4.6 | NMNAT2 or NMNAT3 | -
MAR04263 | H2O + NAD+ => AMP + 2 H+ + nicotinamide D-ribonucleotide | cytosol | 3.6.1.22 | NUDT12 | -
MAR04267 | ATP + H+ + nicotinamide D-ribonucleotide => NAD+ + PPi | mitochondria | 2.7.7.1 | NMNAT2 or NMNAT3 or NMNAT1 | -
ATP:NAD+ 2'-phosphotransferase | ATP + NAD+ => ADP + H+ + NADP+ | mitochondria | 2.7.1.23 | NADK2 | 11594753
ATP:NAD+ 2'-phosphotransferase | ATP + NAD+ => ADP + H+ + NADP+ | cytosol | 2.7.1.23 | NADK | 11594753
NADP+ 2'-phosphohydrolase | H2O + NADP+ => NAD+ + Pi | cytosol | 3.1.3.2 | ACP3 or ACP5 or ACP4 or PXYLP1 or ACP6 or ACP7 | -
ATP:nicotinamide-nucleotide adenylyltransferase | ATP + H+ + nicotinate ribonucleotide => deamido-NAD + PPi | nucleus | 2.7.7.1 | NMNAT1 | -
deamido-NAD+:ammonia ligase (AMP-forming) | ATP + deamido-NAD + NH3 => AMP + NAD+ + PPi | nucleus | 6.3.5.1 | NADSYN1 | -
NAD+ glycohydrolase | H2O + NAD+ => ADP-ribose + H+ + nicotinamide | extracellular | 3.2.2.5 | CD38 or BST1 | -
NAD+ glycohydrolase | H2O + NAD+ => ADP-ribose + H+ + nicotinamide | cytosol | 3.2.2.5 | CD38 or BST1 | -
nicotinamide-D-ribonucleotide:diphosphate phospho-alpha-D-ribosyltransferase | H+ + nicotinamide + PRPP => nicotinamide D-ribonucleotide + PPi | cytosol | 2.4.2.12 | NAMPT | 12555668, 1443581, 14612543, 4344987, 6176238
S-Adenosyl-L-methionine:nicotinamide N-methyltransferase | nicotinamide + SAM => 1-methylnicotinamide + SAH | cytosol | 2.1.1.1 | NNMT | -
Aldehyde:oxygen oxidoreductase | 1-methylnicotinamide + H2O + O2 => H+ + H2O2 + N1-methyl-4-pyridone-5-carboxamide | cytosol | 1.2.3.1 | AOX1 | -
Aldehyde:oxygen oxidoreductase | 1-methylnicotinamide + H2O + O2 => H+ + H2O2 + N1-methyl-2-pyridone-5-carboxamide | cytosol | 1.2.3.1 | AOX1 | -
NAD+:protein-L-arginine ADP-D-ribosyltransferase | [protein]-L-arginine + NAD+ => [protein]-omega-N-(ADP-D-ribosyl)-L-arginine + H+ + nicotinamide | cytosol | 2.4.2.31 | SIRT6 or ART4 or ART1 or ART3 or ART5 | -
NAD+:protein-L-arginine ADP-D-ribosyltransferase | [protein]-L-arginine + H2O + NAD+ => [protein] + H+ + N(omega)-(ADP-D-ribosyl)-L-arginine + nicotinamide | cytosol | 2.4.2.31 | SIRT6 or ART4 or ART1 or ART3 or ART5 | -
NADP+:nicotinate ADP-ribosyltransferase | H2O + NADP+ => ADP-ribose-2-phosphate + H+ + nicotinamide | cytosol | 3.2.2.5 | CD38 or BST1 | -
NADP+:nicotinate ADP-ribosyltransferase | H2O + NADP+ => ADP-ribose-2-phosphate + H+ + nicotinamide | extracellular | 3.2.2.5 | CD38 or BST1 | -
MAR08790 | ATP + H+ + nicotinamide D-ribonucleotide => NAD+ + PPi | nucleus | 2.7.7.1 | NMNAT1 | -
Nicotinate-Nucleotide Adenylyltransferase, Mitochondrial | ATP + H+ + nicotinate ribonucleotide => PPi + deamido-NAD | mitochondria | 2.7.7.18 | NMNAT3 | 12574164

Genes: IDH1, CYB5R4, CYB5R3, CYB5R1, CYB5R2, CYB5R5, HAAO, QPRT, ACP3, NT5C2, NT5C1A, NT5C3A, NT5C, NT5E, NT5C3B, RBAK, NT5C1B, NT5M, NMRK2, NMRK1, NAPRT, NUDT12, ENPP3, ENPP1, NMNAT2, NMNAT3, NMNAT1, NADSYN1, NAMPT, NADK2, NADK, ACP5, ACP4, PXYLP1, ACP6, ACP7, PNP, CD38, BST1, SIRT6, ART4, ART1, ART3, ART5, NNMT, AOX1

Subsystem: Nicotinate and nicotinamide metabolism